Chlorocyclohexane and chlorobenzene degradation in Bartonella clarridgeiae (strain CIP 104772 / 73)
Subsystem of Path2Models BMID000000141589, a genome-scale metabolic model of Bartonella clarridgeiae (strain CIP 104772 / 73). It holds 2 reactions.
The model assigns no subsystems; reactions are grouped by the KEGG pathway of their KEGG reaction, so a group may be only a fragment of its pathway. Arrows are two-way because the pipeline did not curate directions.

- H(+) + 3-chloro-cis,cis-muconate(2-) <=> (2-chloro-5-oxo-2,5-dihydro-2-furyl)acetate in the intracellular. 2-Chloro-2,5-dihydro-5-oxofuran-2-acetate lyase (decyclizing) (EC 5.5.1.7), no gene assigned.
- 2 H(+) + 3-chloro-cis,cis-muconate(2-) <=> 4-chlorocatechol + dioxygen in the intracellular. R04258 (EC 1.13.11.1), no gene assigned.